One subsystem of AGORA 1.03 Streptococcus agalactiae A909, a genome-scale metabolic model of Streptococcus agalactiae A909: 11 reactions and 8 genes.

reaction | equation | compartment | EC | gene rule | PMID
DCMP Deaminase | dCMP + H2O + H+ <=> dUMP + Ammonium | cytosol | 3.5.4.12 | g.352.peg.670 | -
5-Nucleotidase (dUMP) | dUMP + H2O => Deoxyuridine + phosphate | cytosol | 3.1.3.5, 3.1.3.89 | g.352.peg.546 | -
dCTP aminohydrolase (dUMP-forming) | dCTP + 2 H2O => dUMP + Ammonium + Diphosphate | cytosol | - | g.352.peg.2003 | -
DUTP Diphosphatase | dUTP + H2O => dUMP + H+ + Diphosphate | cytosol | 3.6.1.-, 3.6.1.23, 3.6.1.9 | g.352.peg.116 or g.352.peg.533 | -
5-Nucleotidase (UMP) | H2O + UMP => phosphate + Uridine | cytosol | 3.1.3.5 | g.352.peg.546 | -
Pyrimidine-Nucleoside Phosphorylase (Uracil) | phosphate + Uridine <=> alpha-D-Ribose 1-phosphate + uracil | cytosol | 2.4.2.2, 2.4.2.3 | g.352.peg.1534 or g.352.peg.1449 | -
5-Nucleotidase (dCMP) | dCMP + H2O => Deoxycytidine + phosphate | cytosol | 3.1.3.5, 3.1.3.89 | g.352.peg.546 | -
Deoxycytidine Deaminase | Deoxycytidine + H2O + H+ => Deoxyuridine + Ammonium | cytosol | 3.5.4.5 | g.352.peg.2003 or g.352.peg.1221 | -
5-Nucleotidase (CMP) | CMP + H2O => Cytidine + phosphate | cytosol | 3.1.3.5, 3.1.3.91 | g.352.peg.546 | -
Cytidine Deaminase | Cytidine + H2O + H+ => Ammonium + Uridine | cytosol | 3.5.4.5 | g.352.peg.2003 or g.352.peg.1221 | -
5-Nucleotidase (dTMP) | dTMP + H2O => phosphate + Thymidine | cytosol | 3.1.3.35, 3.1.3.5, 3.1.3.89 | g.352.peg.546 | -

Genes: g.352.peg.2003, g.352.peg.1221, g.352.peg.670, g.352.peg.116, g.352.peg.533, g.352.peg.546, g.352.peg.1534, g.352.peg.1449

Subsystem: Pyrimidine catabolism